Pentose phosphate pathway in Streptococcus mutans TCI 399
Subsystem of AGORA2 Streptococcus mutans TCI 399, a genome-scale metabolic model of Streptococcus mutans TCI 399, version 2.01. It holds 14 reactions and 19 genes.

1. ATP:Sedoheptulose 1-Phosphotransferase, EC 2.7.1.3
   Sedoheptulose + ATP <=> Sedoheptulose 1-phosphate + ADP + proton  (cytosol)
   Genes: K3W_RS0105090

2. Phosphopentomutase, EC 5.4.2.-, 5.4.2.2, 5.4.2.7
   alpha-D-Ribose 1-phosphate <=> alpha-D-Ribose 5-phosphate  (cytosol)
   Genes: K3W_RS0105590 or WP_002263210.1

3. Phosphoribosylpyrophosphate Synthetase, EC 2.7.6.1
   ATP + alpha-D-Ribose 5-phosphate <=> AMP + proton + 5-Phospho-alpha-D-ribose 1-diphosphate  (cytosol)
   Genes: K3W_RS0100135 or K3W_RS0104735

4. Ribose-5-Phosphate Isomerase, EC 5.3.1.6
   alpha-D-Ribose 5-phosphate <=> D-ribulose 5-phosphate(2-)  (cytosol)
   Genes: K3W_RS0105595 or WP_002263209.1

5. Ribulose 5-Phosphate 3-Epimerase, EC 5.1.3.1
   D-ribulose 5-phosphate(2-) <=> D-xylulose 5-phosphate(2-)  (cytosol)
   Genes: (WP_002270334.1 or K3W_RS0101535) or (WP_002264623.1 or K3W_RS0106570)

6. Transketolase, EC 2.2.1.1
   alpha-D-Ribose 5-phosphate + D-xylulose 5-phosphate(2-) <=> Glyceraldehyde 3-phosphate + Sedoheptulose 7-phosphate  (cytosol)
   Genes: K3W_RS0101250 or WP_002263527.1

7. 2-Deoxy-D-ribose-5-phosphate acetaldehyde-lyase, EC 4.1.2.4
   2-deoxy-D-ribose 5-phosphate(2-) <=> Acetaldehyde + Glyceraldehyde 3-phosphate  (cytosol)
   Genes: K3W_RS0105075

8. Transaldolase, EC 2.2.1.2
   Glyceraldehyde 3-phosphate + Sedoheptulose 7-phosphate <=> D-Erythrose 4-phosphate + D-Fructose 6-phosphate  (cytosol)
   Genes: K3W_RS0102185 or (I6L88_RS07820 or WP_002263092.1)

9. Sedoheptulose 1,7-bisphosphate D-glyceraldehyde-3-phosphate-lyase, EC 4.1.2.13
   Sedoheptulose 1,7-bisphosphate <=> Dihydroxyacetone phosphate + D-Erythrose 4-phosphate  (cytosol)
   Genes: K3W_RS0100470

10. Transketolase, EC 2.2.1.1
   D-Erythrose 4-phosphate + D-xylulose 5-phosphate(2-) <=> D-Fructose 6-phosphate + Glyceraldehyde 3-phosphate  (cytosol)
   Genes: WP_002263527.1 or K3W_RS0101250

11. ATPSedoheptulose 7-phosphate 1-phosphotransferase, EC 2.7.1.11
   ATP + Sedoheptulose 7-phosphate => ADP + proton + Sedoheptulose 1,7-bisphosphate  (cytosol)
   Genes: K3W_RS0105385

12. Xylitol Dehydrogenase (D-Xyulose-Forming), EC 1.1.1.9
   Nicotinamide adenine dinucleotide + xylitol <=> proton + Nicotinamide adenine dinucleotide - reduced + D-xylulose  (cytosol)

13. Xylulokinase, EC 2.7.1.17
   ATP + D-xylulose => ADP + proton + D-xylulose 5-phosphate(2-)  (cytosol)

14. 2-Deoxy-D-Ribose 1-Phosphate 1, 5-Phosphomutase Ec:5.4.2.7
   2-Deoxy-D-ribose 1-phosphate <=> 2-deoxy-D-ribose 5-phosphate(2-)  (cytosol)
   Genes: K3W_RS0105590 or WP_002263210.1